Path2Models BMID000000140214: Reactions with no subsystem (part 4 of 4)
Organism: Sulfurihydrogenibium azorense (strain Az-Fu1 / DSM 15241 / OCM 825)
534 reactions and 310 genes.

400. MNXR61807_i, EC 3.4.24.-, 3.4.24.55, 3.4.24.76, 3.4.24.77
   H2O + protein polypeptide chain <-> a peptide  (intracellular)
   Genes: MetaCyc_GHRE_1184_MONOMER

401. MNXR61783_i, EC 3.4.21.83, 3.4.24.16, 3.4.24.70
   oligopeptide <-> a peptide  (intracellular)
   Genes: MetaCyc_GHRE_1184_MONOMER

402. MNXR61805_i, EC 3.4.24.3, 3.4.24.7
   a peptide <-> a collagen  (intracellular)
   Genes: MetaCyc_GHRE_1115_MONOMER

403. MNXR61809_i, EC 3.4.24.57
   H2O + a O-sialoglycoprotein <-> a peptide  (intracellular)
   Genes: MetaCyc_GHRE_1710_MONOMER or MetaCyc_GHRE_459_MONOMER

404. MNXR61786_i, EC 3.4.21.89
   H2O + a peptide with a leader sequence <-> a leader sequence + a peptide  (intracellular)
   Genes: MetaCyc_GHRE_222_MONOMER

405. MNXR61739_i, EC 3.4.11.1, 3.4.11.14, 3.4.11.16, 3.4.11.9, 3.4.16.5, 3.4.17.1, 3.4.17.18, 3.4.17.19
   H2O + a peptide <-> an L-amino acid + a peptide  (intracellular)
   Genes: MetaCyc_GHRE_1412_MONOMER

406. MNXR36926_i, EC 3.4.13.9
   L-proline + an L-amino acid <-> a dipeptide with proline at carboxy terminal + H2O  (intracellular)
   Genes: MetaCyc_GHRE_248_MONOMER

407. MNXR22261_i, EC 1.4.3.19
   H(+) + 2-iminoacetate + hydrogen peroxide <-> glycine + dioxygen  (intracellular)
   Genes: MetaCyc_GHRE_292_MONOMER

408. MNXR20389_i, EC 1.4.4.2
   glycine + a [glycine-cleavage complex H protein] N6-lipoyl-L-lysine <-> a [glycine-cleavage complex H protein] N6-aminomethyldihydrolipoyl-L-lysine + CO(2)  (intracellular)

409. MNXR24112_i, EC 1.2.4.1
   H(+) + pyruvate + a [pyruvate dehydrogenase E2 protein] N6-lipoyl-L-lysine <-> CO(2) + a [pyruvate dehydrogenase E2 protein] N6-S-acetyldihydrolipoyl-L-lysine  (intracellular)
   Genes: MetaCyc_GHRE_1511_MONOMER

410. MNXR62612_i
   Thiamine diphosphate + a [pyruvate dehydrogenase E2 protein] N6-S-acetyldihydrolipoyl-L-lysine <-> a [pyruvate dehydrogenase E2 protein] N6-lipoyl-L-lysine + 2-Hydroxyethyl-ThPP  (intracellular)
   Genes: MetaCyc_GHRE_1511_MONOMER

411. 2-Acetolactate pyruvate-lyase (carboxylating) (MNXR56370_i), EC 2.2.1.6
   pyruvate + 2-Hydroxyethyl-ThPP <-> H(+) + 2-acetyllactate + Thiamine diphosphate  (intracellular)
   Genes: SULAZ_0083 or SULAZ_0084

412. R09094 (MNXR55423_i)
   H(+) + formate <-> CO(2) + H2  (intracellular)
   Genes: MetaCyc_GHRE_37_MONOMER

413. R03758 (MNXR731_i), EC 1.1.1.103
   2 H(+) + L-2-amino-3-oxobutanoate <-> ammonioacetone + CO(2)  (intracellular)

414. MNXR62640_i, EC 2.5.1.3
   2 H(+) + 2-Methyl-4-amino-5-hydroxymethylpyrimidine diphosphate + 2-(2-carboxy-4-methylthiazol-5-yl)ethyl phosphate <-> diphosphate(3-) + CO(2) + thiamine(1+) monophosphate(2-)  (intracellular)
   Genes: MetaCyc_GHRE_133_MONOMER or MetaCyc_GHRE_956_MONOMER

415. MNXR63196_i, EC 6.3.4.19
   2 H(+) + diphosphate(3-) + AMP + a [tRNAIle2]-2-lysidine34 <-> a [tRNAIle2]-cytidine34 + ATP + L-lysinium(1+)  (intracellular)
   Genes: MetaCyc_GHRE_1606_MONOMER

416. MNXR64146_i, EC 6.2.1.-
   diphosphate(3-) + AMP + a (R)-2-hydroxy straight chain 2,3,4-saturated fatty acyl CoA <-> CoA + ATP + a (R)-2-hydroxy straight chain 2,3,4-saturated fatty acid  (intracellular)

417. MNXR63935_i, EC 2.5.1.75
   Dimethylallyl diphosphate + polynucleotide <-> diphosphate(3-) + a tRNA containing N6-dimethylallyladenosine  (intracellular)
   Genes: MetaCyc_GHRE_969_MONOMER

418. MNXR63715_i, EC 2.5.1.39
   4-hydroxybenzoate + all-trans-Heptaprenyl diphosphate <-> diphosphate(3-) + 3-heptaprenyl-4-hydroxybenzoate  (intracellular)
   Genes: MetaCyc_GHRE_931_MONOMER

419. MNXR56197_i, EC 2.5.1.39
   H(+) + diphosphate(3-) + 3-decaprenyl-4-hydroxybenzoate <-> 4-hydroxybenzoate + all-trans-decaprenyl diphosphate  (intracellular)
   Genes: MetaCyc_GHRE_931_MONOMER

420. MNXR21421_i, EC 2.5.1.39
   4-hydroxybenzoate + a polyisoprenyl diphosphate <-> diphosphate(3-) + a 4-hydroxy-3-polyprenylbenzoate  (intracellular)
   Genes: MetaCyc_GHRE_931_MONOMER

421. MNXR55353_i, EC 6.2.1.3
   diphosphate(3-) + (Z)-15-tetracosenoyl-CoA + AMP <-> CoA + ATP + nervonate  (intracellular)
   Genes: MetaCyc_GHRE_880_MONOMER

422. L-phenylalanine,tetrahydrobiopterin:oxygen oxidoreductase(4-hydroxylating) (MNXR4244_i), EC 1.14.16.1
   5,6,7,8-tetrahydrobiopterin + dioxygen + L-phenylalanine <-> 4a-hydroxytetrahydrobiopterin + L-tyrosine zwitterion  (intracellular)

423. R07465 (MNXR17319_i)
   2-iminoacetate + C15815 + L-tyrosine zwitterion <-> 4-methyl-5-(2-phosphonatooxyethyl)thiazole(2-)  (intracellular)
   Genes: SULAZ_1596

424. R07464 (MNXR17318_i)
   4-methyl-5-(2-phosphonatooxyethyl)thiazole(2-) <-> C15815 + 1-deoxy-D-xylulose 5-phosphate(2-) + L-tyrosine zwitterion  (intracellular)
   Genes: SULAZ_1596

425. MNXR19333_i, EC 1.13.12.16
   nitroethane + dioxygen <-> nitrite + acetaldehyde + MNXM9214_i  (intracellular)
   Genes: MetaCyc_GHRE_1570_MONOMER

426. Isoquinoline:acceptor 1-oxidoreductase (hydroxylating) (MNXR56450_i), EC 1.3.99.16
   H2O + isoquinoline + an oxidized electron acceptor <-> AH2 + isoquinolin-1(2H)-one  (intracellular)
   Genes: MetaCyc_GHRE_1263_MONOMER

427. RXN-14023
   glycolaldehyde + H(+) + NADPH <-> ethylene glycol + NADP(+)  (intracellular)
   Genes: MetaCyc_GHRE_1262_MONOMER

428. MNXR62516_i, EC 1.2.1.-
   H(+) + H(+) + apo-4'-lycopenoate + NADPH <-> apo-4'-lycopenal + H2O + NADP(+)  (intracellular)
   Genes: MetaCyc_GHRE_1262_MONOMER

429. MNXR37828_i, EC 1.14.13.-
   3 H(+) + NADP(+) + divinyl protochlorophyllide a <-> NADPH + 131-oxo-magnesium-protoporphyrin IX 13-monomethyl ester  (intracellular)

430. MNXR64196_i, EC 2.3.1.117
   H2O + (S)-2,3,4,5-tetrahydrodipicolinate(2-) + succinyl-CoA <-> CoA + L-2-succinylamino-6-oxoheptanedioate(3-)  (intracellular)
   Genes: MetaCyc_GHRE_1718_MONOMER

431. R02961 (MNXR19359_i), EC 2.1.1.72
   H(+) + DNA-6-Methyl-Amino-Purines + S-adenosyl-L-homocysteine <-> DNA-Adenines + S-adenosyl-L-methionine  (intracellular)
   Genes: MetaCyc_GHRE_1022_MONOMER

432. MNXR61481_i, EC 2.1.1.113
   H(+) + S-adenosyl-L-homocysteine + a DNA-N4-methylcytosine <-> DNA-Cytosines + S-adenosyl-L-methionine  (intracellular)
   Genes: MetaCyc_GHRE_50_MONOMER

433. MNXR24277_i
   S-adenosyl-L-homocysteine + a methylated ribosomal protein L11 <-> S-adenosyl-L-methionine + a non-methylated ribosomal protein L11  (intracellular)
   Genes: MetaCyc_GHRE_1382_MONOMER

434. MNXR24365_i
   H2O + dATP + an oxidized flavodoxin <-> ATP + a reduced flavodoxin  (intracellular)

435. MNXR64187_i, EC 6.2.1.5
   ADP + phosphate + succinyl-CoA <-> CoA + succinate(2-) + ATP  (intracellular)
   Genes: MetaCyc_GHRE_638_MONOMER or MetaCyc_GHRE_636_MONOMER

436. MNXR64188_i, EC 6.2.1.4
   H(+) + CoA + succinate(2-) + GTP <-> GDP(2-) + phosphate + succinyl-CoA  (intracellular)
   Genes: MetaCyc_GHRE_638_MONOMER

437. MNXR55552_i, EC 2.7.6.5
   H(+) + guanosine 3',5'-bis(diphosphate) + AMP <-> ATP + GDP(2-)  (intracellular)
   Genes: MetaCyc_GHRE_656_MONOMER

438. MNXR63988_i, EC 1.17.4.-
   H2O + dGDP + an oxidized NrdH glutaredoxin-like protein <-> GDP(2-) + a reduced NrdH glutaredoxin-like protein  (intracellular)

439. MNXR63986_i, EC 1.17.4.-
   UDP + a reduced NrdH glutaredoxin-like protein <-> H2O + dUDP + an oxidized NrdH glutaredoxin-like protein  (intracellular)

440. MNXR62119_i, EC 1.17.4.-
   CDP + an oxidized NrdH glutaredoxin-like protein <-> H2O + dCDP + a reduced NrdH glutaredoxin-like protein  (intracellular)

441. MNXR63987_i, EC 1.17.4.-
   H2O + dADP + an oxidized NrdH glutaredoxin-like protein <-> ADP + a reduced NrdH glutaredoxin-like protein  (intracellular)

442. MNXR61591_i, EC 2.4.1.83
   H(+) + a dolichyl phosphate + GDP-alpha-D-mannose <-> GDP(2-) + a dolichyl β-D-mannosyl phosphate  (intracellular)
   Genes: MetaCyc_GHRE_1000_MONOMER

443. MNXR61518_i, EC 2.4.1.109
   a dolichyl β-D-mannosyl phosphate + protein polypeptide chain <-> a dolichyl phosphate + an O-D-mannosyl-protein  (intracellular)
   Genes: MetaCyc_GHRE_548_MONOMER or MetaCyc_GHRE_185_MONOMER or MetaCyc_GHRE_1663_MONOMER or MetaCyc_GHRE_1664_MONOMER

444. MNXR22505_i, EC 4.3.2.1
   L-canavanine + fumarate(2-) <-> canavaninosuccinate  (intracellular)
   Genes: MetaCyc_GHRE_229_MONOMER or MetaCyc_GHRE_1065_MONOMER

445. MNXR22557_i
   pyruvate + hydroxylamine <-> H2O + pyruvate oxime  (intracellular)

446. MNXR37935_i, EC 6.3.2.17
   a 5,10-methylene-tetrahydrofolate + ATP + L-glutamate <-> a 5,10-methylene-tetrahydrofolate + ADP + phosphate  (intracellular)
   Genes: MetaCyc_GHRE_1057_MONOMER

447. MNXR37110_i, EC 6.3.2.17
   ATP + an N10-formyl-tetrahydrofolate + L-glutamate <-> ADP + an N10-formyl-tetrahydrofolate + phosphate  (intracellular)
   Genes: MetaCyc_GHRE_1057_MONOMER

448. MNXR37108_i, EC 6.3.2.17
   a tetrahydrofolate-glutamate + ATP + L-glutamate <-> a tetrahydrofolate-glutamate + ADP + phosphate  (intracellular)
   Genes: MetaCyc_GHRE_1057_MONOMER

449. MNXR444_i, EC 4.2.1.3
   H2O + cis-aconitate(3-) <-> D-threo-isocitrate(3-)  (intracellular)
   Genes: MetaCyc_GHRE_1509_MONOMER

450. RXN-14047
   citrate <-> D-threo-isocitrate(3-)  (intracellular)
   Genes: MetaCyc_GHRE_1509_MONOMER

451. RXN-13805
   hexadecanedioyl-CoA: C37H60N7O19P3S + sn-glycerol 3-phosphate(2-) <-> CoA + 1-C16:0-DCA-2-LPA: C19H35O9P  (intracellular)
   Genes: MetaCyc_GHRE_1564_MONOMER

452. MNXR63856_i
   sn-glycerol 1-phosphate(2-) + a diacylglycerol prolipoprotein <-> a prolipoprotein + sn-glycerol 3-phosphate(2-)  (intracellular)
   Genes: MetaCyc_GHRE_1056_MONOMER

453. MNXR61799_i, EC 3.4.23.36
   a prolipoprotein + H2O <-> a cleaved lipoprotein signal peptide + lipoprotein  (intracellular)
   Genes: MetaCyc_GHRE_199_MONOMER

454. MNXR22800_i
   2 a biotinylated [BCCP monomer] <-> a biotinylated [BCCP dimer]  (intracellular)

455. MNXR21031_i
   (5-hydroxyindol-3-yl)acetaldehyde + L-cysteine zwitterion <-> 5-hydroxyindole thiazolidine carboxylate + H2O  (intracellular)

456. (R)-2-hydroxybutane-1,2,4-tricarboxylate hydro-lyase [(1R,2S)-1-hydroxybutane-1,2,4-tricarboxylate-forming] (MNXR8932_i), EC 4.2.1.114
   (1R,2S)-homoisocitrate <-> (2R)-homocitrate  (intracellular)
   Genes: SULAZ_1549

457. 3-isopropylmalate dehydratase (MNXR6217_i), EC 4.2.1.33
   (2S)-2-isopropylmalate(2-) <-> (2R,3S)-3-isopropylmalate(2-)  (intracellular)
   Genes: SULAZ_0779 or MetaCyc_GHRE_777_MONOMER or MetaCyc_GHRE_1546_MONOMER

458. MNXR24138_i, EC 4.2.99.18
   a DNA containing a apyrimidinic site <-> a damaged DNA pyrimidine  (intracellular)
   Genes: MetaCyc_GHRE_602_MONOMER or MetaCyc_GHRE_1163_MONOMER

459. MNXR20028_i, EC 4.2.99.18
   a 3'-terminal unsaturated sugar + a 5'-phosphopolynucleotide <-> a DNA containing abasic site  (intracellular)
   Genes: MetaCyc_GHRE_1023_MONOMER or MetaCyc_GHRE_602_MONOMER or MetaCyc_GHRE_1163_MONOMER

460. MNXR61653_i, EC 3.1.26.11
   H2O + a tRNA precursor <-> mature tRNA + a single-stranded oligoribonucleotide  (intracellular)
   Genes: MetaCyc_GHRE_1146_MONOMER

461. MNXR24228_i, EC 3.5.1.28
   GlcNAc-1,6-anhMurNAc-L-Ala-γ-D-Glu-DAP-D-Ala + H2O <-> N-acetyl-β-D-glucosamine(anhydrous)-N-acetylmuramate + L-alanyl-gamma-D-glutamyl-meso-diaminopimelate-D-alanine  (intracellular)
   Genes: MetaCyc_GHRE_1711_MONOMER

462. MNXR63871_i
   ADP + single-stranded DNA + phosphate <-> a supercoiled duplex DNA + ATP  (intracellular)
   Genes: MetaCyc_GHRE_218_MONOMER or MetaCyc_GHRE_386_MONOMER or MetaCyc_GHRE_475_MONOMER or MetaCyc_GHRE_617_MONOMER or MetaCyc_GHRE_1181_MONOMER

463. MNXR61929_i, EC 4.1.99.3
   cyclobutadipyrimidine <-> DNA-Adjacent-Pyrimidines  (intracellular)
   Genes: MetaCyc_GHRE_844_MONOMER

464. MNXR19964_i, EC 3.5.1.98
   N(6)-acetyl-L-lysine zwitterion + a deacetylated histone <-> an acetylated histone  (intracellular)
   Genes: MetaCyc_GHRE_814_MONOMER

465. MNXR63326_i
   H2O + 1D-myo-inositol (2) monophosphate <-> myo-inositol + phosphate  (intracellular)

466. MNXR37344_i, EC 3.1.3.25
   H2O + myo-inositol monophosphate <-> myo-inositol + phosphate  (intracellular)
   Genes: MetaCyc_GHRE_479_MONOMER

467. MNXR58022_i, EC 3.1.3.25
   H2O + 1D-myo-inositol 6-phosphate(2-) <-> myo-inositol + phosphate  (intracellular)

468. MNXR62244_i, EC 3.1.3.25
   myo-inositol + phosphate <-> 1D-myo-inositol (5)-monophosphate + H2O  (intracellular)

469. MNXR24028_i, EC 1.20.4.1
   H2O + arsenite(1-) + an oxidized glutaredoxin <-> a reduced glutaredoxin + arsenate(2-)  (intracellular)
   Genes: MetaCyc_GHRE_800_MONOMER

470. MNXR20180_i, EC 1.3.8.1
   crotonoyl-CoA(4-) + a reduced electron-transfer flavoprotein <-> an oxidized electron-transfer flavoprotein + butanoyl-CoA  (intracellular)

471. MNXR61623_i, EC 2.8.3.9
   acetoacetate + butanoyl-CoA <-> butyrate + acetoacetyl-CoA  (intracellular)

472. MNXR49336_i, EC 5.2.1.8
   peptidylproline (ω = 180) <-> peptidylproline (ω = 0)  (intracellular)
   Genes: MetaCyc_GHRE_376_MONOMER or MetaCyc_GHRE_587_MONOMER

473. MNXR23576_i, EC 3.2.1.3
   H2O + a debranched limit dextrin <-> beta-D-glucose  (intracellular)
   Genes: MetaCyc_GHRE_542_MONOMER

474. MNXR19760_i, EC 3.2.1.3
   H2O + glycogen <-> beta-D-glucose + glycogen  (intracellular)
   Genes: MetaCyc_GHRE_542_MONOMER

475. MNXR19648_i, EC 3.1.21.2
   an AP(apurinic or apyrimidinic) site created by glycosylic bond cleavage <-> AP site removed from DNA  (intracellular)
   Genes: MetaCyc_GHRE_507_MONOMER

476. MNXR20792_i
   (S)-4,5-dihydroxypentane-2,3-dione <-> (2S,4S)-2-methyl-2,4-dihydroxydihydrofuran-3-one  (intracellular)

477. MNXR20794_i
   H2O + (2S,4S)-2-methyl-2,4-dihydroxydihydrofuran-3-one <-> (2S,4S)-2-methyl-2,3,3,4-tetrahydroxytetrahydrofuran  (intracellular)

478. MNXR62606_i, EC 3.1.1.29
   H2O + Asn-tRNA(Asn) <-> 2 H(+) + L-asparagine zwitterion + tRNA(Asn)  (intracellular)
   Genes: MetaCyc_GHRE_470_MONOMER

479. MNXR61873_i, EC 3.1.1.29
   H2O + N-substituted aminoacyl-tRNA <-> an N-substituted amino acid + polynucleotide  (intracellular)
   Genes: MetaCyc_GHRE_470_MONOMER

480. L-Leucyl-tRNA:protein leucyltransferase (MNXR59540_i), EC 2.3.2.6
   Leu-tRNA(Leu) + protein polypeptide chain <-> L-leucyl-protein + polynucleotide  (intracellular)
   Genes: MetaCyc_GHRE_65_MONOMER

481. MNXR62124_i
   (S)-4,5-dihydroxypentane-2,3-dione <-> (2R,4S)-2-methyl-2,4-dihydroxydihydrofuran-3-one  (intracellular)

482. MNXR62125_i
   H2O + (2R,4S)-2-methyl-2,4-dihydroxydihydrofuran-3-one <-> (2R,4S)-2-methyltetrahydrofuran-2,3,3,4-tetrol  (intracellular)

483. MNXR2316_i, EC 6.3.3.2
   (6R)-5,10-methenyltetrahydrofolate + ADP + phosphate <-> (6S)-5-formyltetrahydrofolate(2-) + ATP  (intracellular)
   Genes: MetaCyc_GHRE_464_MONOMER

484. MNXR63002_i
   2-Hydroxy-2,4-pentadienoate <-> (3Z)-2-oxopent-3-enoate  (intracellular)

485. MNXR37313_i
   beta-D-glucose 1-phosphate(2-) <-> alpha-D-glucose 1-phosphate(2-)  (intracellular)

486. MNXR62026_i, EC 2.1.2.9
   (6S)-5,6,7,8-tetrahydrofolate + N-formylmethionyl-tRNA(fMet) <-> 10-formyltetrahydrofolate(2-) + L-methionyl-tRNA(fMet)  (intracellular)
   Genes: MetaCyc_GHRE_407_MONOMER

487. MNXR20822_i, EC 2.3.1.-
   a (R)-3-hydroxycerotoyl-[acp] <-> a trans-hexacos-2-enoyl-[acp] + H2O  (intracellular)

488. RXN-13908
   10-formyltetrahydrofolate-4a-carbinolamine: C20H21N7O8 <-> q-10-formyldihydrofolate: C20H19N7O7 + H2O  (intracellular)
   Genes: MetaCyc_GHRE_107_MONOMER

489. RXN-14026
   CMP + H2O <-> cytidine + phosphate  (intracellular)

490. MNXR9196_i, EC 5.4.99.19
   a 16S rRNA pseudouridine516 <-> a 16S rRNA uridine516  (intracellular)
   Genes: MetaCyc_GHRE_73_MONOMER

491. D-glycero-beta-D-manno-heptose-7-phosphate aldose-ketose-isomerase (MNXR19002_i), EC 5.3.1.28
   sedoheptulose 7-phosphate(2-) <-> D-glycero-D-manno-heptose 7-phosphate  (intracellular)
   Genes: MetaCyc_GHRE_22_MONOMER

492. MNXR48354_i, EC 5.4.99.12
   a tRNA pseudouridine38-40 <-> a tRNA uridine38-40  (intracellular)
   Genes: MetaCyc_GHRE_1058_MONOMER or MetaCyc_GHRE_1514_MONOMER

493. MNXR24544_i, EC 2.3.1.-
   a (R)-3-hydroxylignoceroyl-[acp] <-> a trans-tetracos-2-enoyl-[acp] + H2O  (intracellular)

494. MNXR24494_i, EC 2.3.1.-
   a (R)-3-hydroxyarachidoyl-[acp] <-> a trans-eicos-2-enoyl-[acp] + H2O  (intracellular)

495. MNXR20037_i, EC 5.3.3.14
   a cis-Δ3-decenoyl-[acp] <-> a trans-Δ2-decenoyl-[acp]  (intracellular)

496. MNXR26369_i, EC 6.3.2.10
   H(+) + UDP-N-acetylmuramoyl-L-alanyl-gamma-D-glutamyl-L-lysyl-D-alanyl-D-alanine(3-) + ADP + phosphate <-> ATP + D-alanyl-D-alanine + UDP-N-acetylmuramoyl-L-alanyl-D-gamma-glutamyl-L-lysine(3-)  (intracellular)
   Genes: MetaCyc_GHRE_208_MONOMER

497. MNXR24206_i, EC 2.7.7.-
   an insertion sequence element IS30 <-> an insertion sequence IS30 with integrated transposon  (intracellular)
   Genes: MetaCyc_GHRE_71_MONOMER or MetaCyc_GHRE_348_MONOMER or MetaCyc_GHRE_901_MONOMER or MetaCyc_GHRE_936_MONOMER or MetaCyc_GHRE_973_MONOMER or MetaCyc_GHRE_1006_MONOMER or MetaCyc_GHRE_1041_MONOMER or MetaCyc_GHRE_1121_MONOMER or MetaCyc_GHRE_1162_MONOMER or MetaCyc_GHRE_1413_MONOMER or MetaCyc_GHRE_1453_MONOMER or MetaCyc_GHRE_1523_MONOMER or MetaCyc_GHRE_1556_MONOMER or MetaCyc_GHRE_1704_MONOMER

498. beta-Lactamhydrolase (MNXR37040_i), EC 3.5.2.6
   beta-lactam + H2O <-> a substituted β-amino acid  (intracellular)
   Genes: MetaCyc_GHRE_1687_MONOMER

499. MNXR61838_i, EC 5.99.1.3
   ATP + double-stranded DNA <-> a negatively supercoiled DNA + ADP + phosphate  (intracellular)
   Genes: MetaCyc_GHRE_724_MONOMER or MetaCyc_GHRE_1406_MONOMER

500. MNXR20040_i, EC 5.99.1.2
   a negatively supercoiled DNA <-> a relaxed DNA  (intracellular)
   Genes: MetaCyc_GHRE_160_MONOMER

501. MNXR62919_i, EC 3.1.3.27
   H2O + phosphatidylglycerophosphate (1-octadecenoyl(9Z), 2-palmitoyl) <-> phosphate + 1-18:1-2-16:0-phosphatidylglycerol  (intracellular)
   Genes: MetaCyc_GHRE_132_MONOMER

502. MNXR62209_i, EC 3.1.1.1
   H2O + methyl (-)-jasmonate <-> H(+) + methanol + jasmonate  (intracellular)
   Genes: MetaCyc_GHRE_735_MONOMER or MetaCyc_GHRE_1393_MONOMER

503. MNXR24752_i, EC 3.1.1.1
   H(+) + methanol + salicylate <-> methyl salicylate + H2O  (intracellular)
   Genes: MetaCyc_GHRE_735_MONOMER or MetaCyc_GHRE_1393_MONOMER

504. MNXR21002_i, EC 3.1.1.1
   H(+) + methanol + indole-3-acetate <-> methyl indole-3-acetate + H2O  (intracellular)
   Genes: MetaCyc_GHRE_735_MONOMER or MetaCyc_GHRE_1393_MONOMER

505. MNXR24217_i, EC 3.2.1.-
   a peptidoglycan polymer <-> a peptidoglycan polymer with GlcNAc end + a peptidoglycan polymer with 1,6-anhydromuropeptide end  (intracellular)
   Genes: MetaCyc_GHRE_1435_MONOMER or MetaCyc_GHRE_1639_MONOMER

506. MNXR22022_i, EC 3.1.1.1
   H2O + benzyl-6-hydroxy-2-cyclohexene-on-oyl <-> H(+) + benzyl alcohol + 6-hydroxy-2-cyclohexen-one-carboxylate  (intracellular)
   Genes: MetaCyc_GHRE_735_MONOMER or MetaCyc_GHRE_1393_MONOMER

507. MNXR22021_i, EC 3.1.1.1
   H2O + salicyl-6-hydroxy-2-cyclohexene-on-oyl <-> H(+) + salicyl alcohol + 6-hydroxy-2-cyclohexen-one-carboxylate  (intracellular)
   Genes: MetaCyc_GHRE_735_MONOMER or MetaCyc_GHRE_1393_MONOMER

508. MNXR62102_i, EC 2.5.1.17
   ATP + cob(I)yrinate a,c-diamide <-> adenosylcob(III)yrinate a,c-diamide + triphosphate(4-)  (intracellular)
   Genes: MetaCyc_GHRE_112_MONOMER

509. MNXR20373_i, EC 2.7.1.6
   H(+) + alpha-D-galactose 1-phosphate(2-) + ADP <-> ATP + alpha-D-galactose  (intracellular)

510. Formyl-L-methionyl peptide amidohydrolase (MNXR7342_i), EC 3.5.1.88
   H2O + formyl-L-methionyl peptide <-> H(+) + formate + methionyl peptide  (intracellular)
   Genes: MetaCyc_GHRE_516_MONOMER or MetaCyc_GHRE_1055_MONOMER

511. glycinamide ribonucleotide transformylase (MNXR2552_i), EC 2.1.2.-
   H(+) + N(2)-formyl-N(1)-(5-phospho-D-ribosyl)glycinamide(2-) + ADP + phosphate <-> ATP + formate + N(1)-(5-phospho-D-ribosyl)glycinamide(1-)  (intracellular)
   Genes: MetaCyc_GHRE_1474_MONOMER

512. GTP 7,8-8,9-dihydrolase (MNXR2834_i), EC 3.5.4.16
   H2O + GTP <-> H(+) + formate + 7,8-dihydroneopterin 3'-triphosphate(4-)  (intracellular)
   Genes: MetaCyc_GHRE_1220_MONOMER

513. MNXR19655_i, EC 3.1.22.4
   DNA combined with exogenous DNA to form a recombinational junction <-> resolution of recombinational junction formation of two intact strands  (intracellular)
   Genes: MetaCyc_GHRE_1049_MONOMER

514. MNXR19579_i, EC 2.7.13.3
   H(+) + a protein N-phospho-L-histidine + ADP <-> ATP + a [protein]-L-histidine  (intracellular)
   Genes: MetaCyc_GHRE_1671_MONOMER or MetaCyc_GHRE_939_MONOMER or MetaCyc_GHRE_1282_MONOMER or MetaCyc_GHRE_1319_MONOMER or MetaCyc_GHRE_1320_MONOMER

515. MNXR63873_i, EC 2.7.7.-
   single-stranded DNA <-> a short RNA Segment  (intracellular)
   Genes: MetaCyc_GHRE_1032_MONOMER

516. MNXR14470_i, EC 3.2.1.-, 3.2.1.20, 3.2.1.3
   H2O + nigerose <-> 2 alpha-D-glucose  (intracellular)
   Genes: MetaCyc_GHRE_1014_MONOMER

517. MNXR61972_i, EC 2.4.1.21
   ADP + alpha-D-glucose <-> ADP-D-glucose + alpha-D-glucose  (intracellular)
   Genes: MetaCyc_GHRE_1595_MONOMER

518. MNXR49662_i, EC 3.2.1.4
   cellodextrin <-> cellulose + H2O  (intracellular)
   Genes: MetaCyc_GHRE_1014_MONOMER

519. MNXR61899_i, EC 2.4.1.12
   cellulose + UDP <-> cellulose + UDP-D-glucose(2-)  (intracellular)
   Genes: MetaCyc_GHRE_1373_MONOMER or MetaCyc_GHRE_1375_MONOMER

520. MNXR24190_i, EC 6.5.1.-
   a 3' half-tRNA molecule with a hydroxyl on its 5' end <-> a ligated tRNA  (intracellular)
   Genes: MetaCyc_GHRE_972_MONOMER

521. MNXR20567_i, EC 2.7.1.59
   H(+) + N-acetyl-D-glucosamine 6-phosphate + ADP <-> N-acetyl-beta-D-glucosamine + ATP  (intracellular)
   Genes: MetaCyc_GHRE_1258_MONOMER

522. MNXR24324_i, EC 3.1.13.1
   AMP + RNase II substrate with no poly-A tail <-> RNase II poly-A substrate mRNA  (intracellular)
   Genes: MetaCyc_GHRE_1445_MONOMER

523. MNXR9193_i, EC 5.4.99.28
   a tRNA pseudouridine32 <-> a tRNA uridine32  (intracellular)
   Genes: MetaCyc_GHRE_716_MONOMER or MetaCyc_GHRE_1436_MONOMER

524. MNXR9197_i, EC 5.4.99.20
   a 23S rRNA pseudouridine2457 <-> a 23S rRNA uridine2457  (intracellular)
   Genes: MetaCyc_GHRE_716_MONOMER or MetaCyc_GHRE_1436_MONOMER

525. MNXR9199_i, EC 5.4.99.22
   a pseudouridine2605 in 23S rRNA <-> a 23S rRNA uridine2605  (intracellular)
   Genes: MetaCyc_GHRE_543_MONOMER or MetaCyc_GHRE_716_MONOMER or MetaCyc_GHRE_1436_MONOMER

526. MNXR21745_i, EC 5.4.99.24
   a 23S rRNA pseudouridine955/2504/2580 <-> a 23S rRNA uridine955/2504/2580  (intracellular)
   Genes: MetaCyc_GHRE_716_MONOMER or MetaCyc_GHRE_1436_MONOMER

527. MNXR9198_i, EC 5.4.99.21
   a 23S rRNA pseudouridine2604 <-> a uridine2604 in 23S rRNA  (intracellular)
   Genes: MetaCyc_GHRE_716_MONOMER or MetaCyc_GHRE_1436_MONOMER

528. MNXR21744_i, EC 5.4.99.23
   a 23S rRNA pseudouridine1911/1915/1917 <-> a 23S rRNA uridine1911/1915/1917  (intracellular)
   Genes: MetaCyc_GHRE_716_MONOMER or MetaCyc_GHRE_1436_MONOMER

529. MNXR24194_i, EC 5.99.1.-
   a DNA segment <-> a DNA segment in reverse orientation  (intracellular)
   Genes: MetaCyc_GHRE_1425_MONOMER

530. MNXR37951_i, EC 2.-.-.-
   H(+) + ADP + (heptosyl)2-Kdo2-lipid A <-> ADP-L-glycero-beta-D-manno-heptose + heptosyl-Kdo2-lipid A  (intracellular)
   Genes: MetaCyc_GHRE_299_MONOMER or MetaCyc_GHRE_1298_MONOMER

531. BIOMASS_REACTION
   glycine + L-tyrosine zwitterion + L-aspartate(1-) + L-lysinium(1+) + L-threonine zwitterion + L-isoleucine zwitterion + L-leucine zwitterion + L-valine zwitterion + L-argininium(1+) + L-asparagine zwitterion + glutamate(1-) + L-glutamine zwitterion + L-proline + L-histidine zwitterion + L-alanine zwitterion + L-serine + L-cysteine zwitterion + L-methionine zwitterion + L-phenylalanine + L-tryptophan zwitterion + AMP + GMP(3-) + CMP + UMP(2-) + dAMP + dGMP(2-) + dCMP(2-) + dTMP + glycogen + ATP -> ADP + phosphate + biomass  (biomass)

532. MNXR20341_i, EC 3.6.1.11
   H2O + long chain polyphosphate <-> long chain polyphosphate + phosphate  (intracellular)
   Genes: MetaCyc_GHRE_487_MONOMER

533. MNXR20759_i, EC 5.3.2.5
   H(+) + 5-(methylsulfanyl)-2,3-dioxopentyl phosphate(2-) <-> 5-(methylsulfanyl)-2,3-dioxopentyl phosphate(2-)  (intracellular)
   Genes: MetaCyc_GHRE_733_MONOMER or MetaCyc_GHRE_1665_MONOMER

534. MNXR19827_i, EC 3.4.11.-, 3.4.11.2, 3.4.21.-
   polypeptide <-> 2 polypeptide  (intracellular)
   Genes: MetaCyc_GHRE_66_MONOMER or MetaCyc_GHRE_932_MONOMER